One subsystem of Path2Models BMID000000142802, a genome-scale metabolic model of Listeria monocytogenes SLCC5850: 1 reaction and 5 genes.
The model assigns no subsystems; reactions are grouped by the KEGG pathway of their KEGG reaction, so a group may be only a fragment of its pathway. Arrows are two-way because the pipeline did not curate directions.

1. R07671, EC 2.7.1.69
   ascorbate + Protein N(pi)-phospho-L-histidine <-> Protein histidine + L-ascorbate-6-phosphate  (intracellular)
   Genes: LMOSLCC5850_2033 or LMOSLCC5850_2034 or LMOSLCC5850_2035 or LMOSLCC5850_2661 or LMOSLCC5850_2662

Genes: LMOSLCC5850_2033, LMOSLCC5850_2034, LMOSLCC5850_2035, LMOSLCC5850_2661, LMOSLCC5850_2662

Subsystem: Ascorbate and aldarate metabolism